A KEGG organism pathway
Organism: Clostridium sp. BNL1100 (Prokaryotes > Bacteria > Clostridia > Clostridium)
Projected from a reference pathway through KEGG orthologs, so not all of it need apply to this organism.

Reactions:
  UDP-N-acetyl-alpha-D-glucosamine => UDP-N-acetyl-3-(1-carboxyvinyl)-D-glucosamine. Phosphoenolpyruvate + UDP-N-acetyl-alpha-D-glucosamine <=> UDP-N-acetyl-3-(1-carboxyvinyl)-D-glucosamine + Orthophosphate (R00660, EC 2.5.1.7). Catalysed by UDP-N-acetylglucosamine 1-carboxyvinyltransferase: Clo1100_0306, Clo1100_3985.
  UDP-N-acetyl-3-(1-carboxyvinyl)-D-glucosamine => UDP-N-acetylmuramate. UDP-N-acetylmuramate + NAD+ <=> UDP-N-acetyl-3-(1-carboxyvinyl)-D-glucosamine + NADH + H+ (R03191, EC 1.3.1.98). Catalysed by UDP-N-acetylmuramate dehydrogenase: Clo1100_2735.
  UDP-N-acetylmuramate => UDP-N-acetylmuramoyl-L-alanine. ATP + UDP-N-acetylmuramate + L-Alanine <=> ADP + Orthophosphate + UDP-N-acetylmuramoyl-L-alanine (R03193, EC 6.3.2.8). Catalysed by UDP-N-acetylmuramate--alanine ligase: Clo1100_3817.
  UDP-N-acetylmuramoyl-L-alanine => UDP-N-acetylmuramoyl-L-alanyl-D-glutamate. ATP + UDP-N-acetylmuramoyl-L-alanine + D-Glutamate <=> ADP + Orthophosphate + UDP-N-acetylmuramoyl-L-alanyl-D-glutamate (R02783, EC 6.3.2.9). Catalysed by UDP-N-acetylmuramoylalanine--D-glutamate ligase: Clo1100_2046.
  UDP-N-acetylmuramoyl-L-alanyl-gamma-D-glutamyl-L-lysine + D-Alanyl-D-alanine => UDPMurNAc(oyl-L-Ala-D-gamma-Glu-L-Lys-D-Ala-D-Ala). ATP + UDP-N-acetylmuramoyl-L-alanyl-gamma-D-glutamyl-L-lysine + D-Alanyl-D-alanine <=> ADP + Orthophosphate + UDPMurNAc(oyl-L-Ala-D-gamma-Glu-L-Lys-D-Ala-D-Ala) (R04573, EC 6.3.2.10). Catalysed by UDP-N-acetylmuramoyl-tripeptide--D-alanyl-D-alanine ligase: Clo1100_1478.
  UDPMurNAc(oyl-L-Ala-D-gamma-Glu-L-Lys-D-Ala-D-Ala) + di-trans,poly-cis-Undecaprenyl phosphate => MurAc(oyl-L-Ala-D-gamma-Glu-L-Lys-D-Ala-D-Ala)-diphospho-undecaprenol. UDPMurNAc(oyl-L-Ala-D-gamma-Glu-L-Lys-D-Ala-D-Ala) + di-trans,poly-cis-Undecaprenyl phosphate <=> UMP + MurAc(oyl-L-Ala-D-gamma-Glu-L-Lys-D-Ala-D-Ala)-diphospho-undecaprenol (R05629, EC 2.7.8.13). Catalysed by phospho-N-acetylmuramoyl-pentapeptide-transferase: Clo1100_1479.
  MurAc(oyl-L-Ala-D-gamma-Glu-L-Lys-D-Ala-D-Ala)-diphospho-undecaprenol => Undecaprenyl-diphospho-N-acetylmuramoyl-(N-acetylglucosamine)-L-alanyl-gamma-D-glutamyl-L-lysyl-D-alanyl-D-alanine. MurAc(oyl-L-Ala-D-gamma-Glu-L-Lys-D-Ala-D-Ala)-diphospho-undecaprenol + UDP-N-acetyl-alpha-D-glucosamine <=> Undecaprenyl-diphospho-N-acetylmuramoyl-(N-acetylglucosamine)-L-alanyl-gamma-D-glutamyl-L-lysyl-D-alanyl-D-alanine + UDP (R05662, EC 2.4.1.227). Catalysed by UDP-N-acetylglucosamine--N-acetylmuramyl-(pentapeptide) pyrophosphoryl-undecaprenol N-acetylglucosamine transferase: Clo1100_1481.
  Undecaprenyl-diphospho-N-acetylmuramoyl-(N-acetylglucosamine)-L-alanyl-gamma-D-glutamyl-L-lysyl-D-alanyl-D-alanine => Undecaprenyl-diphospho-N-acetylmuramoyl-(N-acetylglucosamine)-L-alanyl-D-isoglutaminyl-L-lysyl-D-alanyl-D-alanine. ATP + Undecaprenyl-diphospho-N-acetylmuramoyl-(N-acetylglucosamine)-L-alanyl-gamma-D-glutamyl-L-lysyl-D-alanyl-D-alanine + Ammonia <=> ADP + Orthophosphate + Undecaprenyl-diphospho-N-acetylmuramoyl-(N-acetylglucosamine)-L-alanyl-D-isoglutaminyl-L-lysyl-D-alanyl-D-alanine (R05030, EC 6.3.5.13). Catalysed by lipid II isoglutaminyl synthase (glutamine-hydrolysing): Clo1100_2467; lipid II isoglutaminyl synthase (glutamine-hydrolysing): Clo1100_2466.
  UDP-N-acetylmuramoyl-L-alanyl-D-glutamate => UDP-N-acetylmuramoyl-L-alanyl-gamma-D-glutamyl-meso-2,6-diaminopimelate. ATP + UDP-N-acetylmuramoyl-L-alanyl-D-glutamate + meso-2,6-Diaminoheptanedioate <=> ADP + Orthophosphate + UDP-N-acetylmuramoyl-L-alanyl-gamma-D-glutamyl-meso-2,6-diaminopimelate (R02788, EC 6.3.2.13). Catalysed by UDP-N-acetylmuramoyl-L-alanyl-D-glutamate--2,6-diaminopimelate ligase: Clo1100_1477.
  UDP-N-acetylmuramoyl-L-alanyl-gamma-D-glutamyl-meso-2,6-diaminopimelate + D-Alanyl-D-alanine => UDP-N-acetylmuramoyl-L-alanyl-D-glutamyl-6-carboxy-L-lysyl-D-alanyl-D-alanine. ATP + UDP-N-acetylmuramoyl-L-alanyl-gamma-D-glutamyl-meso-2,6-diaminopimelate + D-Alanyl-D-alanine <=> ADP + Orthophosphate + UDP-N-acetylmuramoyl-L-alanyl-D-glutamyl-6-carboxy-L-lysyl-D-alanyl-D-alanine (R04617, EC 6.3.2.10). Catalysed by UDP-N-acetylmuramoyl-tripeptide--D-alanyl-D-alanine ligase: Clo1100_1478.
  UDP-N-acetylmuramoyl-L-alanyl-D-glutamyl-6-carboxy-L-lysyl-D-alanyl-D-alanine + di-trans,poly-cis-Undecaprenyl phosphate => Undecaprenyl-diphospho-N-acetylmuramoyl-L-alanyl-D-glutamyl-meso-2,6-diaminopimeloyl-D-alanyl-D-alanine. UDP-N-acetylmuramoyl-L-alanyl-D-glutamyl-6-carboxy-L-lysyl-D-alanyl-D-alanine + di-trans,poly-cis-Undecaprenyl phosphate <=> UMP + Undecaprenyl-diphospho-N-acetylmuramoyl-L-alanyl-D-glutamyl-meso-2,6-diaminopimeloyl-D-alanyl-D-alanine (R05630, EC 2.7.8.13). Catalysed by phospho-N-acetylmuramoyl-pentapeptide-transferase: Clo1100_1479.
  Undecaprenyl-diphospho-N-acetylmuramoyl-L-alanyl-D-glutamyl-meso-2,6-diaminopimeloyl-D-alanyl-D-alanine => Undecaprenyl-diphospho-N-acetylmuramoyl-(N-acetylglucosamine)-L-alanyl-D-glutamyl-meso-2,6-diaminopimeloyl-D-alanyl-D-alanine. Undecaprenyl-diphospho-N-acetylmuramoyl-L-alanyl-D-glutamyl-meso-2,6-diaminopimeloyl-D-alanyl-D-alanine + UDP-N-acetyl-alpha-D-glucosamine <=> Undecaprenyl-diphospho-N-acetylmuramoyl-(N-acetylglucosamine)-L-alanyl-D-glutamyl-meso-2,6-diaminopimeloyl-D-alanyl-D-alanine + UDP (R05032, EC 2.4.1.227). Catalysed by UDP-N-acetylglucosamine--N-acetylmuramyl-(pentapeptide) pyrophosphoryl-undecaprenol N-acetylglucosamine transferase: Clo1100_1481.
  UDP-N-acetyl-3-(1-carboxyvinyl)-D-glucosamine => UDP-N-acetylmuramate. UDP-N-acetylmuramate + NADP+ <=> UDP-N-acetyl-3-(1-carboxyvinyl)-D-glucosamine + NADPH + H+ (R03192, EC 1.3.1.98). Catalysed by UDP-N-acetylmuramate dehydrogenase: Clo1100_2735.
  D-Alanine <=> D-Alanyl-D-alanine. ATP + 2 D-Alanine <=> ADP + Orthophosphate + D-Alanyl-D-alanine (R01150, EC 6.3.2.4). Catalysed by D-alanine-D-alanine ligase: Clo1100_0309.
  trans,trans-Farnesyl diphosphate => di-trans,poly-cis-Undecaprenyl diphosphate. trans,trans-Farnesyl diphosphate + 8 Isopentenyl diphosphate <=> di-trans,poly-cis-Undecaprenyl diphosphate + 8 Diphosphate (R06447, EC 2.5.1.31). Catalysed by undecaprenyl diphosphate synthase: Clo1100_1445.
  di-trans,poly-cis-Undecaprenyl diphosphate => di-trans,poly-cis-Undecaprenyl phosphate. di-trans,poly-cis-Undecaprenyl diphosphate + H2O <=> di-trans,poly-cis-Undecaprenyl phosphate + Orthophosphate (R05627, EC 3.6.1.27). Catalysed by undecaprenyl-diphosphatase: Clo1100_2912.

Other genes on the map:
  Clo1100_3622: membrane carboxypeptidase (penicillin-binding protein) [K05366; EC 2.4.99.28, 3.4.16.4]
  Clo1100_0735: bacterial cell division membrane protein [K03588; EC 2.4.99.28]
  Clo1100_1480: cell division protein FtsW [K03588; EC 2.4.99.28]
  Clo1100_1472: rod shape-determining protein RodA [K05837; EC 2.4.99.28]
  Clo1100_0649: penicillin-binding protein 2 [K05515; EC 3.4.16.4]
  Clo1100_1258: cell division protein FtsI/penicillin-binding protein 2 [K05515; EC 3.4.16.4]
  Clo1100_1476: cell division protein FtsI/penicillin-binding protein 2 [K08384]
  (sporulation-specific: penicillin-binding protein)
  Clo1100_0736: cell division protein FtsI/penicillin-binding protein 2 [K05364]
  Clo1100_1055: D-alanyl-D-alanine carboxypeptidase [K07258; EC 3.4.16.4]
  Clo1100_1485: D-alanyl-D-alanine carboxypeptidase [K07258; EC 3.4.16.4]
  Clo1100_1547: D-alanyl-D-alanine carboxypeptidase [K07258; EC 3.4.16.4]
  Clo1100_2070: D-alanyl-D-alanine carboxypeptidase [K07258; EC 3.4.16.4]
  Clo1100_0127: D-alanyl-D-alanine carboxypeptidase [K07260; EC 3.4.17.14]
  Clo1100_2029: D-alanyl-D-alanine carboxypeptidase [K18866; EC 3.4.13.22, 3.4.17.14]

Name of this pathway: Peptidoglycan biosynthesis - Clostridium sp. BNL1100
KEGG pathway clb00550
Class: Metabolism > Glycan biosynthesis and metabolism

Peptidoglycan is a macromolecule made of long aminosugar strands cross-linked by short peptides. It forms the cell wall in bacteria surrounding the cytoplasmic membrane. The glycan strands are typically comprised of repeating N-acetylglucosamine (GlcNAc) and N-acetylmuramic acid (MurNAc) disaccharides. Each MurNAc is linked to a peptide of three to five amino acid residues. Disaccharide subunits are first assembled on the cytoplasmic side of the bacterial membrane on a polyisoprenoid anchor (lipid I and II). Polymerization of disaccharide subunits by transglycosylases and cross-linking of glycan strands by transpeptidases occur on the other side of the membrane. Bacterial cell wall biosynthesis inhibitors form a major class of antibiotics.
